One subsystem of AGORA2 Escherichia coli KTE2, a genome-scale metabolic model of Escherichia coli KTE2, version 2.01: 46 reactions and 68 genes.

- 1-Pyrroline-4-hydroxy-2-carboxylate + H2O + H+ ⇌ 2,5-Dioxopentanoate + Ammonium in the cytosol. 1-Pyrroline-4-hydroxy-2-carboxylate aminohydrolase (decyclizing) (EC 3.5.4.22), encoded by WCA_RS15530.
- 5-Deoxyadenosine + H2O → 5-deoxyribose + Adenine in the cytosol. 5-deoxyadenosine nuclosidase, no gene assigned.
- trans-Aconitate + S-Adenosyl-L-methionine → E-3-carboxy-2-pentenedioate 6-methyl ester + S-Adenosyl-L-homocysteine in the cytosol. Trans-aconitate methyltransferase (EC 2.1.1.144), encoded by WCA_RS09170 or WP_001286583.1.
- S-Adenosyl-L-methionine + [Myeline basic protein] L-arginine ⇌ S-Adenosyl-L-homocysteine + H+ + [Myeline basic protein] N(omega)-methyl-L-arginine in the cytosol. S-Adenosyl-L-methionine:[myelin-basic-protein]-arginine N-omega methyltransferase, encoded by WP_000096036.1.
- N(2)-acetyl-L-ornithine + 2-Oxoglutarate ⇌ 2-acetamido-5-oxopentanoate + L-glutamate in the cytosol. acetylornithine transaminase (EC 2.6.1.11), encoded by 1169324.3.5151_7.peg.
- ATP + L-glutamate → ADP + L-Glutamate 5-phosphate in the cytosol. glutamate 5-kinase (EC 2.7.2.11), encoded by 1169324.3.923.peg.
- L-Glutamate 5-phosphate + H+ + NADPH ⇌ L-Glutamate 5-semialdehyde + NADP+ + phosphate in the cytosol. Glutamate-5-semialdehyde dehydrogenase, reversible (EC 1.2.1.41), encoded by 1169324.3.922.peg.
- N(2)-acetyl-L-ornithine + L-glutamate ⇌ N-acetyl-L-glutamate(2-) + Ornithine in the cytosol. ornithine transacetylase (EC 2.3.1.35), encoded by 1169324.3.5150_17.peg.
- N-acetyl-L-glutamate(2-) + ATP → N-acetyl-L-gamma-glutamyl phosphate(3-) + ADP in the cytosol. acetylglutamate kinase (EC 2.7.2.8), encoded by (WCA_RS20160 or WP_001309895.1) or (WP_001309895.1 or WCA_RS20160).
- 4-Aminobutanoate + L-arginine ⇌ 4-Guanidinobutanoate + Ornithine in the cytosol. L-Arginine:glycine amidinotransferase, encoded by WCA_RS04380 or WCA_RS12180 or WCA_RS17675 or WCA_RS20220.
- 4-Guanidinobutanoate + H2O ⇌ 4-Aminobutanoate + Urea in the cytosol. 4-Guanidinobutanoate amidinohydrolase, encoded by WP_001309292.1 or WCA_RS15875.
- S-Adenosyl-L-methionine + H+ → S-Adenosylmethioninamine + CO2 in the cytosol. Adenosylmethionine Decarboxylase (EC 4.1.1.50), encoded by WCA_RS17145.
- Allophanate + H2O + 3 H+ → 2 CO2 + 2 Ammonium in the cytosol. allophanate hydrolase (EC 3.5.1.54), encoded by WCA_RS13045 and WCA_RS13050.
- 4-Guanidinobutanamide + H2O → 4-Guanidinobutanoate + Ammonium in the cytosol. amidase (EC 3.5.1.4), encoded by WCA_RS16530.
- H2O + 2-Phenylacetamide → Ammonium + phenylacetate in the cytosol. amidase (EC 3.5.1.4), encoded by WCA_RS16530.
- Acetamide + H2O → Acetate + Ammonium in the cytosol. amidase (EC 3.5.1.4), encoded by WCA_RS16530.
- Acrylamide + H2O → acrylate + Ammonium in the cytosol. amidase (EC 3.5.1.4), encoded by WCA_RS16530.
- L-arginine + H+ → agmatinium(2+) + CO2 in the cytosol. arginine decarboxylase (EC 4.1.1.19), encoded by WCA_RS19295 or WCA_RS01950 or (WP_001295380.1 or WP_000978649.1).
- agmatinium(2+) + H2O → Putrescine + Urea in the cytosol. agmatinase (EC 3.5.3.11), encoded by WCA_RS01960 or WP_000105566.1.
- Putrescine + Spermidine ⇌ trimethylenediaminium + Homospermidine in the cytosol. Spermidine:putrescine 4-aminobutyltransferase, encoded by WCA_RS20265 or WP_001309892.1.
- 2 Putrescine ⇌ Homospermidine + Ammonium in the cytosol. Putrescine:putrescine 4-aminobutyltransferase (ammonia-forming), encoded by WP_001309892.1 or WCA_RS20265.
- 2-Oxoglutarate + Putrescine → 4-Aminobutanal + L-glutamate in the cytosol. Putrescine Transaminase (EC 2.6.1.29), encoded by WCA_RS00955 or WP_001301395.1.
- L-arginine ⇌ D-arginine in the cytosol. Arginine racemase, encoded by WCA_RS04860 or WCA_RS20740.
- L-arginine + Succinyl-CoA → CoA + H+ + N2-Succinyl-L-arginine in the cytosol. Arginine succinyltransferase (EC 2.3.1.109), encoded by WCA_RS07975 or WP_000989429.1.
- 2 H2O + 2 H+ + N2-Succinyl-L-arginine → CO2 + 2 Ammonium + N2-Succinyl-L-ornithine in the cytosol. Succinylarginine dihydrolase (EC 2.6.1.69), encoded by WCA_RS07985 or WP_000994992.1.
- 2-Oxoglutarate + N2-Succinyl-L-ornithine → L-glutamate + N2-Succinyl-L-glutamate 5-semialdehyde in the cytosol. Succinylornithine transaminase (EC 2.6.1.81), encoded by WCA_RS07970.
- H2O + NAD+ + N2-Succinyl-L-glutamate 5-semialdehyde → 2 H+ + NADH + N2-Succinyl-L-glutamate in the cytosol. Succinylglutamic semialdehyde dehydrogenase (EC 1.2.1.71), encoded by WCA_RS07980.
- H2O + N2-Succinyl-L-glutamate → L-glutamate + Succinate in the cytosol. Succinylglutamate desuccinylase (EC 3.5.1.96), encoded by (WCA_RS07990 or WP_000368473.1) or (WCA_RS07990 or WP_000368473.1).
- ATP + CO2 + Ammonium → ADP + Carbamoyl phosphate + 2 H+ in the cytosol. Carbamate kinase, encoded by WP_000661629.1 or WCA_RS14990 or WP_000855391.1 or WCA_RS15955.
- N(2)-acetyl-L-ornithine + Carbamoyl phosphate → N-Acetyl-L-citrulline + phosphate in the cytosol. N-acetylornithine carbamoyltransferase (EC 2.1.3.9), encoded by WP_000087308.1 or WCA_RS01975 or WP_000098614.1 or WCA_RS04375.
- creatinine + H2O + H+ ⇌ N-Methylhydantoin + Ammonium in the cytosol. Creatinine iminohydrolase, encoded by WCA_RS10140 or WP_001176295.1.
- 2-Oxoglutarate + erythro-4-hydroxy-L-glutamate(1-) → 4-hydroxy-2-oxoglutarate(2-) + L-glutamate in the cytosol. L-Erythro-4-Hydroxyglutamate:2-Oxoglutarate Aminotransferase (EC 2.6.1.1), encoded by WP_000462687.1 or WCA_RS11640.
- 4-hydroxy-2-oxoglutarate(2-) ⇌ glyoxylate + Pyruvate in the cytosol. 2-dehydro-3-deoxy-phosphogluconate aldolase (EC 4.1.2.14), encoded by (WCA_RS07460 and WCA_RS07460) or WCA_RS07460.
- gamma-glutamyl-gamma-butyraldehyde + H2O + NADP+ ⇌ gamma-glutamyl-gamma aminobutyric acid + 2 H+ + NADPH in the cytosol. gamma-glutamyl-gamma aminobutyric acid dehydrogenase (EC 1.2.1.-), encoded by WCA_RS10020 or (WCA_RS23060 or WP_000799946.1 or WP_001289182.1).
- gamma-glutamyl-gamma-butyraldehyde + H2O + NAD+ ⇌ gamma-glutamyl-gamma aminobutyric acid + 2 H+ + NADH in the cytosol. Gamma-glutamyl-gamma aminobutyric acid dehydrogenase, NAD (EC 1.2.1.-), encoded by WCA_RS10020 or (WCA_RS23060 or WP_000799946.1 or WP_001289182.1).
- 5-Methylthioadenosine + H2O → 5-Methylthio-D-ribose + Adenine in the cytosol. methylthioadenosine nucleosidase (EC 3.2.2.16), encoded by WCA_RS16950 and WCA_RS16950.
- 5-Methylthio-D-ribose + ATP → 5-Methylthio-5-deoxy-D-ribose 1-phosphate + ADP + H+ in the cytosol. 5-methylthioribose kinase (EC 2.7.1.100), encoded by WCA_RS18350 or WP_000132327.1.
- 5-Methylthio-5-deoxy-D-ribose 1-phosphate ⇌ 5-Methylthio-5-deoxy-D-ribulose 1-phosphate in the cytosol. 5-Methylthioribose-1-Phosphate Isomerase (EC 5.3.1.23), encoded by WCA_RS18345 or WP_001022014.1.
- NADP+ + L-proline ⇌ 1-Pyrroline-5-carboxylate + 2 H+ + NADPH in the cytosol. L-ProlineNADP+ 5-oxidoreductase (EC 1.5.1.2), encoded by WCA_RS15670 or WP_001304841.1.
- NAD+ + L-proline → 1-Pyrroline-5-carboxylate + 2 H+ + NADH in the cytosol. L-ProlineNAD+ 5-Oxidoreductase (EC 1.5.1.2, 1.5.99.8), encoded by WP_001304841.1 or WCA_RS15670.
- FAD + L-proline → 1-Pyrroline-5-carboxylate + FADH2 + H+ in the cytosol. Proline Dehydrogenase (EC 1.5.-.-, 1.5.99.8), encoded by WCA_RS11265.
- trans-4-hydroxy-L-proline + FAD ⇌ L-1-Pyrroline-3-hydroxy-5-carboxylate + FADH2 + H+ in the cytosol. Proline dehydrogenase (trans-4-Hydroxy-L-proline) (EC 1.5.99.8), encoded by WCA_RS11265.
- Glutathionylspermidine + H2O → Reduced glutathione + Spermidine in the cytosol. Glutathionylspermidine amidase (EC 3.5.1.78), encoded by WCA_RS01350.
- ATP + Reduced glutathione + Spermidine → ADP + Glutathionylspermidine + H+ + phosphate in the cytosol. Glutathionylspermidine synthetase (EC 6.3.1.8), encoded by WCA_RS01350.
- Acetyl-CoA + Spermidine → N(1)-acetylspermidinium(2+) + CoA + H+ in the cytosol. Spermidine acetyltransferase (EC 2.3.1.57), encoded by WCA_RS08795 or WP_001138584.1.
- Acetyl-CoA + Spermidine → CoA + H+ + N(8)-acetylspermidinium(2+) in the cytosol. Spermidine acetyltransferase (N8) (EC 2.3.1.57, 2.6.1.29), encoded by WCA_RS08795 or WP_001138584.1.

Subsystem: Arginine and proline metabolism